androgen biosynthesis in an organism or community that the file does not name
Subsystem of filtered-Reactions.tbl (DriesClose/Validation-PaRMMoSaHN), a genome-scale metabolic model of an organism or community that the file does not name. It holds 4 reactions and 1 gene.

- H+ + NADPH + Progesterone → NADP + 5alpha-Pregnane-3,20-dione in the cytosol. 5alpha-pregnane-3,20-dione:NADP+ 5-oxidoreductase (EC 1.3.1.22, 1.3.1.4, 1.3.1.30), encoded by EABAIN_02840.
- H+ + NADPH + Cholestenone → NADP + 5alpha-Cholestan-3-one in the cytosol. 5alpha-cholestan-3-one:NADP+ delta4-oxidoreductase (EC 1.3.1.22, 1.3.1.4, 1.3.1.30), encoded by EABAIN_02840.
- H+ + NADPH + Cortisone → NADP + 4,5alpha-Dihydrocortisone in the cytosol. 4,5alpha-dihydrocortisone:NADP+ delta4-oxidoreductase (EC 1.3.1.22, 1.3.1.4, 1.3.1.30), encoded by EABAIN_02840.
- H+ + NADPH + DOC → NADP + Allopregnane-21-ol-3,20-dione in the cytosol. 5alpha-Dihydrodeoxycorticosterone:NADP+ 5-oxidoreductase (EC 1.3.1.22, 1.3.1.4, 1.3.1.30), encoded by EABAIN_02840.